Riboflavin metabolism in Vesicomyosocius okutanii subsp. Calyptogena okutanii (strain HA)
Subsystem of Path2Models BMID000000141810, a genome-scale metabolic model of Vesicomyosocius okutanii subsp. Calyptogena okutanii (strain HA). It holds 11 reactions and 11 genes.
The model assigns no subsystems; reactions are grouped by the KEGG pathway of their KEGG reaction, so a group may be only a fragment of its pathway. Arrows are two-way because the pipeline did not curate directions.

1. ATP:FMN adenylyltransferase, EC 2.7.7.2
   H(+) + ATP + flavin mononucleotide ⇌ diphosphate(3-) + FAD  (intracellular)
   Genes: COSY_0016 or MetaCyc_GHZZ_16_MONOMER

2. GTP 7,8-8,9-dihydrolase (diphosphate-forming), EC 3.5.4.25
   3 H2O + GTP ⇌ 2 H(+) + diphosphate(3-) + formate + 2,5-diamino-4-hydroxy-6-(5-phosphonatoribosylamino)pyrimidine(3-)  (intracellular)
   Genes: COSY_0463 or MetaCyc_GHZZ_286_MONOMER or MetaCyc_GHZZ_462_MONOMER

3. 2,5-Diamino-6-hydroxy-4-(5-phosphoribosylamino)-pyrimidine 2-aminohydrolase, EC 3.5.4.26
   H(+) + H2O + 2,5-diamino-4-hydroxy-6-(5-phosphonatoribosylamino)pyrimidine(3-) ⇌ NH4(+) + 5-amino-6-(5-phospho-D-ribosylamino)uracil  (intracellular)
   Genes: COSY_0726 or MetaCyc_GHZZ_725_MONOMER

4. 5-amino-6-(5-phosphoribitylamino)uracil:NADP+ 1'-oxidoreductase, EC 1.1.1.193
   H(+) + 5-amino-6-(5-phospho-D-ribosylamino)uracil + NADPH ⇌ 5-amino-6-(5-phospho-D-ribitylamino)uracil + NADP(+)  (intracellular)
   Genes: COSY_0726 or MetaCyc_GHZZ_725_MONOMER

5. R07280, EC 3.1.3.-
   5-amino-6-(D-ribitylamino)uracil + phosphate ⇌ 5-amino-6-(5-phospho-D-ribitylamino)uracil + H2O  (intracellular)

6. D-ribulose 5-phosphate formate-lyase (L-3,4-dihydroxybutan-2-one 4-phosphate-forming), EC 4.1.99.12
   H(+) + 1-deoxy-L-glycero-tetrulose 4-phosphate + formate ⇌ D-ribulose 5-phosphate(2-)  (intracellular)
   Genes: COSY_0463 or MetaCyc_GHZZ_462_MONOMER

7. ATP:riboflavin 5'-phosphotransferase, EC 2.7.1.26
   H(+) + flavin mononucleotide + ADP ⇌ riboflavin + ATP  (intracellular)
   Genes: COSY_0016 or MetaCyc_GHZZ_16_MONOMER

8. 6,7-Dimethyl-8-(1-D-ribityl)lumazine:6,7-dimethyl-8-(1-D-ribityl)lumazine 2,3-butanediyltransferase, EC 2.5.1.9
   H(+) + riboflavin + 5-amino-6-(D-ribitylamino)uracil ⇌ H(+) + 2 6,7-dimethyl-8-(1-D-ribityl)lumazine  (intracellular)
   Genes: COSY_0462 or MetaCyc_GHZZ_461_MONOMER or MetaCyc_GHZZ_463_MONOMER

9. 5-amino-6-(D-ribitylamino)uracil butanedionetransferase, EC 2.5.1.78, 2.5.1.9
   H(+) + 6,7-dimethyl-8-(1-D-ribityl)lumazine + 2 H2O + phosphate ⇌ H(+) + 1-deoxy-L-glycero-tetrulose 4-phosphate + 5-amino-6-(D-ribitylamino)uracil  (intracellular)
   Genes: COSY_0464 or MetaCyc_GHZZ_463_MONOMER

10. CTP:riboflavin 5'-phosphotransferase, EC 2.7.1.161
   H(+) + CDP + flavin mononucleotide ⇌ riboflavin + CTP(3-)  (intracellular)
   Genes: COSY_0016

11. GTP 8,9-hydrolase (phosphate-forming), EC 3.5.4.29
   3 H2O + GTP ⇌ 2 H(+) + 2-amino-5-formylamino-6-(1-D-ribosylamino)pyrimidin-4(3H)-one 5'-phosphate + 2 phosphate  (intracellular)
   Genes: MetaCyc_GHZZ_286_MONOMER

Genes: COSY_0463, MetaCyc_GHZZ_462_MONOMER, COSY_0016, MetaCyc_GHZZ_16_MONOMER, MetaCyc_GHZZ_286_MONOMER, COSY_0726, MetaCyc_GHZZ_725_MONOMER, COSY_0464, MetaCyc_GHZZ_463_MONOMER, COSY_0462, MetaCyc_GHZZ_461_MONOMER